# De Novo Triacylglycerol Biosynthesis TG(18:2(9Z,12Z)/22:5(4Z,7Z,10Z,13Z,16Z)/24:1(15Z)) (SMP0075600, PW076616)

Organism: Bos taurus
Category: Metabolic

## Description
A triglyceride (TG, triacylglycerol, TAG, or triacylglyceride) is an ester derived from glycerol and three fatty acids. Triglycerides are the main constituents of body fat in humans and other animals, as well as vegetable fat. They are also present in the blood to enable the bidirectional transference of adipose fat and blood glucose from the liver, and are a major component of human skin oils (Wikipedia). De novo biosynthesis of triglycerides is also known as the phosphatidic acid pathway, and it is mainly associated with the liver and adipose tissue. All membrane-localized enzymes are coloured dark green in the image. First, dihydroxyacetone phosphate (or glycerone phosphate) from glycolysis is used by the cytosolic enzyme glycerol-3-phosphate dehydrogenase [NAD(+)] to synthesize sn-glycerol 3-phosphate. Second, the mitochondrial outer membrane enzyme glycerol-3-phosphate acyltransferase esterifies an acyl-group to the sn-1 position of sn-glycerol 3-phosphate to form 1-acyl-sn-glycerol 3-phosphate (lysophosphatidic acid or LPA). The next three steps are localized to the endoplasmic reticulum membrane. The enzyme 1-acyl-sn-glycerol-3-phosphate acyltransferase converts LPA into phosphatidic acid (1,2-diacyl-sn-glycerol 3-phosphate) by esterifying an acyl-group to the sn-2 position of the glycerol backbone. Next, magnesium-dependent phosphatidate phosphatase catalyzes the conversion of phosphatidic acid into diacylglycerol. Last, the enzyme diacylglycerol O-acyltransferase synthesizes triacylglycerol from diacylglycerol and a fatty acyl-CoA.

## Proteins
Glycerol-3-phosphate dehydrogenase [NAD(+)], cytoplasmic (GPD1, Q5EA88); Dihydroxyacetone phosphate acyltransferase (GNPAT, A4IF87); Lipin 1 (LPIN1, E1BPE8); Diacylglycerol O-acyltransferase 1 (DGAT1, Q8MK44); 1-acyl-sn-glycerol-3-phosphate acyltransferase alpha (AGPAT1, Q95JH2)

## Metabolites
Coenzyme A; DG(18:2(9Z,12Z)/22:5(4Z,7Z,10Z,13Z,16Z)/0:0); Dihydroxyacetone phosphate; Glycerol 3-phosphate; Hydrogen Ion; LPA(18:2(9Z,12Z)/0:0); Linoleoyl-CoA; NAD; NADH; Nervonoyl-CoA; Osbondoyl-CoA; PA(18:2(9Z,12Z)/22:5(4Z,7Z,10Z,13Z,16Z)); Phosphate; TG(18:2(9Z,12Z)/22:5(4Z,7Z,10Z,13Z,16Z)/24:1(15Z)); Water

## Steps
1. NADH + Dihydroxyacetone phosphate + Hydrogen Ion => NAD + Glycerol 3-phosphate; catalysed by Glycerol-3-phosphate dehydrogenase [NAD(+)], cytoplasmic (GPD1)
2. Linoleoyl-CoA + Glycerol 3-phosphate => Coenzyme A + LPA(18:2(9Z,12Z)/0:0); catalysed by Dihydroxyacetone phosphate acyltransferase (GNPAT)
3. Transport: LPA(18:2(9Z,12Z)/0:0) [Mitochondrial Outer Membrane] => LPA(18:2(9Z,12Z)/0:0) [Endoplasmic Reticulum Membrane]
4. Osbondoyl-CoA + LPA(18:2(9Z,12Z)/0:0) => Coenzyme A + PA(18:2(9Z,12Z)/22:5(4Z,7Z,10Z,13Z,16Z)); catalysed by 1-acyl-sn-glycerol-3-phosphate acyltransferase alpha (AGPAT1)
5. Water + PA(18:2(9Z,12Z)/22:5(4Z,7Z,10Z,13Z,16Z)) => DG(18:2(9Z,12Z)/22:5(4Z,7Z,10Z,13Z,16Z)/0:0) + Phosphate; catalysed by Lipin 1 (LPIN1)
6. Nervonoyl-CoA + DG(18:2(9Z,12Z)/22:5(4Z,7Z,10Z,13Z,16Z)/0:0) => Coenzyme A + TG(18:2(9Z,12Z)/22:5(4Z,7Z,10Z,13Z,16Z)/24:1(15Z)); catalysed by Diacylglycerol O-acyltransferase 1 (DGAT1)

## Linked pathways
Glycolysis via Dihydroxyacetone phosphate